Path2Models BMID000000142236: D-Arginine and D-ornithine metabolism
Organism: Listeria monocytogenes serotype 7 str. SLCC2482
3 reactions and 1 gene.
The model assigns no subsystems; reactions are grouped by the KEGG pathway of their KEGG reaction, so a group may be only a fragment of its pathway. Arrows are two-way because the pipeline did not curate directions.

reaction | equation | compartment | EC | gene rule | PMID
MNXR15203_i: D-Arginine:2-oxoglutarate aminotransferase | D-argininium(1+) + a 2-oxocarboxylate ⇌ 5-guanidino-2-oxopentanoate + a D-amino acid | intracellular | 2.6.1.21 | LMOSLCC2482_1680 | -
MNXR15056_i: D-Ornithine:2-oxoglutarate aminotransferase | D-ornithinium(1+) + a 2-oxocarboxylate ⇌ 5-amino-2-oxopentanoic acid zwitterion + a D-amino acid | intracellular | 2.6.1.21 | LMOSLCC2482_1680 | -
MNXR1771_i: D-Ornithine:oxygen oxidoreductase (deaminating) | NH4(+) + 5-amino-2-oxopentanoic acid zwitterion + hydrogen peroxide ⇌ D-ornithinium(1+) + H2O + dioxygen | intracellular | 1.4.3.3 | LMOSLCC2482_1680 | -